AGORA2 Helicobacter pylori Hp H 23: Respiration
Organism: Helicobacter pylori Hp H 23
6 reactions and 6 genes.
Reactions are grouped by the subsystem they have in other AGORA2 strains.

1. ATP synthase (four protons for one ATP), periplasmatic (ATPS4pp)
   ADP [cytoplasm] + 4 proton [periplasm] + hydrogenphosphate [cytoplasm] -> ATP [cytoplasm] + Water [cytoplasm] + 3 proton [cytoplasm]

2. cytochrome-c oxidase (2 protons) (CYO1b), EC 1.9.3.1
   2 Ferrocytochrome C + 2 proton + 0.5 O2 -> 2 Ferricytochrome c + Water  (cytoplasm)
   Genes: AYS70_RS01620 or AYS70_RS01615 or AYS70_RS01610 or AYS70_RS01605
   MetaNetX MNXR68605

3. Cytochrome oxidase, proton pump (Menaquinol), periplasmatic (CYOmqpp)
   4 proton [cytoplasm] + Menaquinol 8 [cytoplasm] + 0.5 O2 [cytoplasm] -> Water [cytoplasm] + 4 proton [periplasm] + Menaquinone 8 [cytoplasm]

4. Fe2 NAD oxidoreductase (FE2DH)
   2 Fe2+ + proton + Nicotinamide adenine dinucleotide <-> 2 Fe3+ + Nicotinamide adenine dinucleotide - reduced  (cytoplasm)
   Genes: AYS70_RS02105
   MetaNetX MNXR7459

5. flavin reductase (NAD) (FLVRx), EC 1.5.1.36, 1.5.1.41
   proton + Nicotinamide adenine dinucleotide - reduced + Riboflavin -> Nicotinamide adenine dinucleotide + Reduced riboflavin  (cytoplasm)
   Genes: AYS70_RS05680
   MetaNetX MNXR82867

6. NADH dehydrogenase (ubiquinone-8 & 3.5 protons), periplasmatic (NADH6pp)
   4.5 proton [cytoplasm] + Nicotinamide adenine dinucleotide - reduced [cytoplasm] + Ubiquinone-8 [cytoplasm] -> 3.5 proton [periplasm] + Nicotinamide adenine dinucleotide [cytoplasm] + Ubiquinol-8 [cytoplasm]

Genes: AYS70_RS01620, AYS70_RS01615, AYS70_RS01610, AYS70_RS01605, AYS70_RS02105, AYS70_RS05680